Reactions with no subsystem in Saccharomyces cerevisiae S288C (part 17 of 20)
Subsystem of ecYeastGEM_Osm (SysBioChalmers/workshops), a genome-scale metabolic model of Saccharomyces cerevisiae S288C. It holds 4272 reactions and 1137 genes.

- triglyceride (1-18:0, 2-16:1, 3-18:1) [endoplasmic reticulum membrane] -> 0.859411 triglyceride backbone [endoplasmic reticulum membrane] + 0.254413 C16:1 chain [cytoplasm] + 0.284483 C18:0 chain [cytoplasm] + 0.282467 C18:1 chain [cytoplasm]. triglyceride (1-18:0, 2-16:1, 3-18:1) [endoplasmic reticulum membrane] SLIME rxn, no gene assigned.
- triglyceride (1-18:0, 2-18:1, 3-18:1) [endoplasmic reticulum membrane] -> 0.887465 triglyceride backbone [endoplasmic reticulum membrane] + 0.284483 C18:0 chain [cytoplasm] + 0.564934 C18:1 chain [cytoplasm]. triglyceride (1-18:0, 2-18:1, 3-18:1) [endoplasmic reticulum membrane] SLIME rxn, no gene assigned.
- triglyceride (1-18:1, 2-16:1, 3-18:1) [endoplasmic reticulum membrane] -> 0.857395 triglyceride backbone [endoplasmic reticulum membrane] + 0.254413 C16:1 chain [cytoplasm] + 0.564934 C18:1 chain [cytoplasm]. triglyceride (1-18:1, 2-16:1, 3-18:1) [endoplasmic reticulum membrane] SLIME rxn, no gene assigned.
- triglyceride (1-18:1, 2-18:1, 3-18:1) [endoplasmic reticulum membrane] -> 0.885449 triglyceride backbone [endoplasmic reticulum membrane] + 0.8474 C18:1 chain [cytoplasm]. triglyceride (1-18:1, 2-18:1, 3-18:1) [endoplasmic reticulum membrane] SLIME rxn, no gene assigned.
- (1->3)-beta-D-glucan [cell envelope] -> (1->3)-beta-D-glucan [cytoplasm]. (1->3)-beta-D-glucan transport, no gene assigned.
- (1->3)-beta-D-glucan [cytoplasm] -> (1->3)-beta-D-glucan [cell envelope]. (1->3)-beta-D-glucan transport (reversible), no gene assigned.
- 1D-myo-inositol 1-phosphate [endoplasmic reticulum] -> 1D-myo-inositol 1-phosphate [cytoplasm]. 1D-myo-inositol 1-phosphate transport, no gene assigned.
- 1D-myo-inositol 1-phosphate [cytoplasm] -> 1D-myo-inositol 1-phosphate [endoplasmic reticulum]. 1D-myo-inositol 1-phosphate transport (reversible), no gene assigned.
- 7-phospho-2-dehydro-3-deoxy-D-arabino-heptonic acid [cytoplasm] -> 7-phospho-2-dehydro-3-deoxy-D-arabino-heptonic acid [mitochondrion]. 2-dehydro-3-deoxy-D-arabino-heptonate7-phohsphate transport, no gene assigned.
- 7-phospho-2-dehydro-3-deoxy-D-arabino-heptonic acid [mitochondrion] -> 7-phospho-2-dehydro-3-deoxy-D-arabino-heptonic acid [cytoplasm]. 2-dehydro-3-deoxy-D-arabino-heptonate7-phohsphate transport (reversible), no gene assigned.
- 2-dehydropantoate [cytoplasm] -> 2-dehydropantoate [mitochondrion]. 2-dehydropantoate transport, no gene assigned.
- 2-dehydropantoate [mitochondrion] -> 2-dehydropantoate [cytoplasm]. 2-dehydropantoate transport (reversible), no gene assigned.
- 2-isopropylmalate [cytoplasm] -> 2-isopropylmalate [extracellular]. 2-isopropylmalate transport, no gene assigned.
- 2-isopropylmalate [extracellular] -> 2-isopropylmalate [cytoplasm]. 2-isopropylmalate transport (reversible), no gene assigned.
- 2-isopropylmalate [cytoplasm] -> 2-isopropylmalate [mitochondrion]. 2-isopropylmalate transport, encoded by OAC1.
- 2-isopropylmalate [mitochondrion] -> 2-isopropylmalate [cytoplasm]. 2-isopropylmalate transport (reversible), encoded by OAC1.
- 2-methylbutanol [cytoplasm] -> 2-methylbutanol [extracellular]. 2-methyl-1-butanol transport, no gene assigned.
- 2-methylbutanol [extracellular] -> 2-methylbutanol [cytoplasm]. 2-methyl-1-butanol transport (reversible), no gene assigned.
- 2-methylbutanol [cytoplasm] -> 2-methylbutanol [mitochondrion]. 2-methyl-1-butanol transport, no gene assigned.
- 2-methylbutanol [mitochondrion] -> 2-methylbutanol [cytoplasm]. 2-methyl-1-butanol transport (reversible), no gene assigned.
- 2-methylbutanal [cytoplasm] -> 2-methylbutanal [extracellular]. 2-methylbutanal transport, no gene assigned.
- 2-methylbutanal [extracellular] -> 2-methylbutanal [cytoplasm]. 2-methylbutanal transport (reversible), no gene assigned.
- 2-methylbutanal [cytoplasm] -> 2-methylbutanal [mitochondrion]. 2-methylbutanal transport, no gene assigned.
- 2-methylbutanal [mitochondrion] -> 2-methylbutanal [cytoplasm]. 2-methylbutanal transport (reversible), no gene assigned.
- isobutyraldehyde [cytoplasm] -> isobutyraldehyde [extracellular]. 2-methylpropanal transport, no gene assigned.
- isobutyraldehyde [extracellular] -> isobutyraldehyde [cytoplasm]. 2-methylpropanal transport (reversible), no gene assigned.
- isobutyraldehyde [cytoplasm] -> isobutyraldehyde [mitochondrion]. 2-methylpropanal transport, no gene assigned.
- isobutyraldehyde [mitochondrion] -> isobutyraldehyde [cytoplasm]. 2-methylpropanal transport (reversible), no gene assigned.
- 2-phenylethanol [extracellular] -> 2-phenylethanol [cytoplasm]. 2-phenylethanol transport, no gene assigned.
- 2-phenylethanol [cytoplasm] -> 2-phenylethanol [extracellular]. 2-phenylethanol transport (reversible), no gene assigned.
- 2-phenylethanol [cytoplasm] -> 2-phenylethanol [mitochondrion]. 2-phenylethanol transport (reversible), no gene assigned.
- 2-phenylethanol [mitochondrion] -> 2-phenylethanol [cytoplasm]. 2-phenylethanol transport, no gene assigned.
- (2S)-2-isopropyl-3-oxosuccinate [cytoplasm] -> (2S)-2-isopropyl-3-oxosuccinate [mitochondrion]. 3-carboxy-4-methyl-2-oxopentanoate transport, no gene assigned.
- (2S)-2-isopropyl-3-oxosuccinate [mitochondrion] -> (2S)-2-isopropyl-3-oxosuccinate [cytoplasm]. 3-carboxy-4-methyl-2-oxopentanoate transport (reversible), no gene assigned.
- (S)-3-methyl-2-oxopentanoate [cytoplasm] -> (S)-3-methyl-2-oxopentanoate [mitochondrion]. 3-methyl-2-oxopentanoate transport, no gene assigned.
- (S)-3-methyl-2-oxopentanoate [mitochondrion] -> (S)-3-methyl-2-oxopentanoate [cytoplasm]. 3-methyl-2-oxopentanoate transport (reversible), no gene assigned.
- (S)-3-methyl-2-oxopentanoate [cytoplasm] -> (S)-3-methyl-2-oxopentanoate [extracellular]. 3-methyl-oxopentanoate trasport (reversible), no gene assigned.
- (S)-3-methyl-2-oxopentanoate [extracellular] -> (S)-3-methyl-2-oxopentanoate [cytoplasm]. 3-methyl-oxopentanoate trasport, no gene assigned.
- 3-methylbutanal [cytoplasm] -> 3-methylbutanal [extracellular]. 3-methylbutanal transport, no gene assigned.
- 3-methylbutanal [extracellular] -> 3-methylbutanal [cytoplasm]. 3-methylbutanal transport (reversible), no gene assigned.
- 3-methylbutanal [cytoplasm] -> 3-methylbutanal [mitochondrion]. 3-methylbutanal transport, no gene assigned.
- 3-methylbutanal [mitochondrion] -> 3-methylbutanal [cytoplasm]. 3-methylbutanal transport (reversible), no gene assigned.
- 3-hexaprenyl-4-hydroxybenzoic acid [cytoplasm] -> 3-hexaprenyl-4-hydroxybenzoic acid [mitochondrion]. 3-octaprenyl-4-hydroxybenzoate transport, no gene assigned.
- 3-hexaprenyl-4-hydroxybenzoic acid [mitochondrion] -> 3-hexaprenyl-4-hydroxybenzoic acid [cytoplasm]. 3-octaprenyl-4-hydroxybenzoate transport (reversible), no gene assigned.
- 3-hexaprenyl-4-hydroxybenzoic acid + 0.5 oxygen -> pmet_r_0043 in the cytoplasm. 3-hexaprenyl-4,5-dihydroxybenzoate hydroxylase (arm), encoded by YAH1 or ARH1.
- 4-hydroxy-2-oxoglutarate [cytoplasm] -> 4-hydroxy-2-oxoglutarate [mitochondrion]. 4-hydroxy-2-oxoglutarate transport, no gene assigned.
- 4-hydroxy-2-oxoglutarate [mitochondrion] -> 4-hydroxy-2-oxoglutarate [cytoplasm]. 4-hydroxy-2-oxoglutarate transport (reversible), no gene assigned.
- 4-hydroxy-2-oxoglutarate [cytoplasm] -> 4-hydroxy-2-oxoglutarate [peroxisome]. 4-hydroxy-2-oxoglutarate transport, no gene assigned.
- 4-hydroxy-2-oxoglutarate [peroxisome] -> 4-hydroxy-2-oxoglutarate [cytoplasm]. 4-hydroxy-2-oxoglutarate transport (reversible), no gene assigned.
- dCMP + H2O -> deoxycytidine + phosphate in the cytoplasm. 5'-nucleotidase (dCMP), no gene assigned.
- 7,8-diaminononanoate [extracellular] -> 7,8-diaminononanoate [cytoplasm]. 7,8-diaminononanoate transport, no gene assigned.
- 7,8-diaminononanoate [cytoplasm] -> 7,8-diaminononanoate [extracellular]. 7,8-diaminononanoate transport (reversible), no gene assigned.
- ceramide-1 (C24) [Golgi] -> ceramide-1 (C24) [endoplasmic reticulum]. ceramide transport, no gene assigned.
- ceramide-1 (C24) [endoplasmic reticulum] -> ceramide-1 (C24) [Golgi]. ceramide transport (reversible), no gene assigned.
- ceramide-1 (C24) [Golgi] -> 0.652142 ceramide backbone [Golgi] + 0.284483 C18:0 chain [cytoplasm] + 0.368644 C24:0 chain [cytoplasm]. ceramide-1 (C24) [Golgi] SLIME rxn, no gene assigned.
- ceramide-2 (C24) [Golgi] -> ceramide-2 (C24) [endoplasmic reticulum]. ceramide transport, no gene assigned.
- ceramide-2 (C24) [endoplasmic reticulum] -> ceramide-2 (C24) [Golgi]. ceramide transport (reversible), no gene assigned.
- ceramide-2 (C24) [Golgi] -> 0.668141 ceramide backbone [Golgi] + 0.284483 C18:0 chain [cytoplasm] + 0.368644 C24:0 chain [cytoplasm]. ceramide-2 (C24) [Golgi] SLIME rxn, no gene assigned.
- ceramide-1 (C26) [Golgi] -> ceramide-1 (C26) [endoplasmic reticulum]. ceramide transport, no gene assigned.
- ceramide-1 (C26) [endoplasmic reticulum] -> ceramide-1 (C26) [Golgi]. ceramide transport (reversible), no gene assigned.
- ceramide-1 (C26) [Golgi] -> 0.680196 ceramide backbone [Golgi] + 0.284483 C18:0 chain [cytoplasm] + 0.396698 C26:0 chain [cytoplasm]. ceramide-1 (C26) [Golgi] SLIME rxn, no gene assigned.
- ceramide-2 (C26) [Golgi] -> ceramide-2 (C26) [endoplasmic reticulum]. ceramide transport, no gene assigned.
- ceramide-2 (C26) [endoplasmic reticulum] -> ceramide-2 (C26) [Golgi]. ceramide transport (reversible), no gene assigned.
- ceramide-2 (C26) [Golgi] -> 0.696195 ceramide backbone [Golgi] + 0.284483 C18:0 chain [cytoplasm] + 0.396698 C26:0 chain [cytoplasm]. ceramide-2 (C26) [Golgi] SLIME rxn, no gene assigned.
- ATP + dCMP -> ADP + dCDP in the cytoplasm. cytidylate kinase (dCMP), no gene assigned.
- dCDP [cytoplasm] -> dCDP [nucleus]. dCDP transport, no gene assigned.
- dCDP [nucleus] -> dCDP [cytoplasm]. dCDP transport (reversible), no gene assigned.
- ADP + dCDP -> ATP + dCMP in the cytoplasm. cytidylate kinase (dCMP) (reversible), no gene assigned.
- D-arabinose [extracellular] -> D-arabinose [cytoplasm]. D-arabinose transport, encoded by HXT7 or HXT4.
- D-arabinose + H+ + NADPH -> NADP(+) + D-arabinitol in the cytoplasm. arabinose reductase (D-arabinose), no gene assigned.
- NAD + D-arabinitol -> D-xylulose + H+ + NADH in the cytoplasm. D-arabinitol:NAT 4-oxidoreductase (EC 1.1.1.11), no gene assigned.
- D-arabinose [cytoplasm] -> D-arabinose [extracellular]. D-arabinose transport (reversible), encoded by HXT7 or HXT4.
- D-erythrose 4-phosphate [cytoplasm] -> D-erythrose 4-phosphate [mitochondrion]. D-erythrose 4-phosphate transport, no gene assigned.
- D-erythrose 4-phosphate [mitochondrion] -> D-erythrose 4-phosphate [cytoplasm]. D-erythrose 4-phosphate transport (reversible), no gene assigned.
- D-glucitol [extracellular] -> D-glucitol [cytoplasm]. D-sorbitol transport, encoded by HXT15 or HXT13 or HXT16 or HXT17.
- D-glucitol [cytoplasm] -> D-glucitol [extracellular]. D-sorbitol transport (reversible), encoded by HXT15 or HXT13 or HXT16 or HXT17.
- D-xylose [extracellular] -> D-xylose [cytoplasm]. D-xylose transport, encoded by HXT4.
- D-xylose [cytoplasm] -> D-xylose [extracellular]. D-xylose transport (reversible), encoded by HXT4.
- deamido-NAD(+) [cytoplasm] -> deamido-NAD(+) [nucleus]. deamino-NAD+ diffusion, no gene assigned.
- deamido-NAD(+) [nucleus] -> deamido-NAD(+) [cytoplasm]. deamino-NAD+ diffusion (reversible), no gene assigned.
- dihydrofolic acid [cytoplasm] -> dihydrofolic acid [mitochondrion]. dihydrofolate transport, no gene assigned.
- dihydrofolic acid [mitochondrion] -> dihydrofolic acid [cytoplasm]. dihydrofolate transport (reversible), no gene assigned.
- 7,8-dihydropteroate [cytoplasm] -> 7,8-dihydropteroate [mitochondrion]. dihydropteroate transport, no gene assigned.
- 7,8-dihydropteroate [mitochondrion] -> 7,8-dihydropteroate [cytoplasm]. dihydropteroate transport (reversible), no gene assigned.
- dihydroxyacetone phosphate [mitochondrion] -> dihydroxyacetone phosphate [cytoplasm]. dihydroxyacetone phosphate transport, no gene assigned.
- dihydroxyacetone phosphate -> methylglyoxal + phosphate in the cytoplasm. methylglyoxal synthase, no gene assigned.
- dihydroxyacetone phosphate [cytoplasm] -> dihydroxyacetone phosphate [endoplasmic reticulum membrane]. dihydroxyacetone phosphate transport, cytoplasm-ER membrane, no gene assigned.
- dihydroxyacetone phosphate [endoplasmic reticulum membrane] -> dihydroxyacetone phosphate [cytoplasm]. dihydroxyacetone phosphate transport, cytoplasm-ER membrane (reversible), no gene assigned.
- dihydroxyacetone phosphate [cytoplasm] -> dihydroxyacetone phosphate [lipid particle]. dihydroxyacetone phosphate transport, cytoplasm-lipid particle, no gene assigned.
- dihydroxyacetone phosphate [lipid particle] -> dihydroxyacetone phosphate [cytoplasm]. dihydroxyacetone phosphate transport, cytoplasm-lipid particle (reversible), no gene assigned.
- dihydroxyacetone phosphate [cytoplasm] -> dihydroxyacetone phosphate [mitochondrion]. dihydroxyacetone phosphate transport (reversible), no gene assigned.
- dTTP [extracellular] -> dTTP [cytoplasm]. dTTP uniport, no gene assigned.
- dTTP [cytoplasm] -> dTTP [extracellular]. dTTP uniport (reversible), no gene assigned.
- dUDP [cytoplasm] -> dUDP [nucleus]. dUDP diffusion, no gene assigned.
- dUDP [nucleus] -> dUDP [cytoplasm]. dUDP diffusion (reversible), no gene assigned.
- farnesyl diphosphate [cytoplasm] -> farnesyl diphosphate [mitochondrion]. farnesyl diphosphate transport, no gene assigned.
- farnesyl diphosphate [mitochondrion] -> farnesyl diphosphate [cytoplasm]. farnesyl diphosphate transport (reversible), no gene assigned.
- farnesyl diphosphate [cytoplasm] -> farnesyl diphosphate [lipid particle]. farnesyl diphosphate transport, no gene assigned.
- farnesyl diphosphate [lipid particle] -> farnesyl diphosphate [cytoplasm]. farnesyl diphosphate transport (reversible), no gene assigned.
- decanoate [cytoplasm] -> decanoate [peroxisome]. fatty acid transport, no gene assigned.
- decanoate [peroxisome] -> decanoate [cytoplasm]. fatty acid transport (reversible), no gene assigned.
- decanoate [cytoplasm] -> decanoate [extracellular]. decanoate (n-C10:0) transport (reversible), no gene assigned.
- decanoate [extracellular] -> decanoate [cytoplasm]. decanoate (n-C10:0) transport, no gene assigned.
- laurate [cytoplasm] -> laurate [peroxisome]. fatty acid transport, encoded by PXA2 and PXA1.
- laurate [peroxisome] -> laurate [cytoplasm]. fatty acid transport (reversible), encoded by PXA2 and PXA1.
- laurate [cytoplasm] -> laurate [endoplasmic reticulum membrane]. laurate transport, cytoplasm-ER membrane, no gene assigned.
- laurate [endoplasmic reticulum membrane] -> laurate [lipid particle]. laurate transport, ER membrane-lipid particle, no gene assigned.
- laurate [lipid particle] -> laurate [endoplasmic reticulum membrane]. laurate transport, ER membrane-lipid particle (reversible), no gene assigned.
- laurate [endoplasmic reticulum membrane] -> laurate [cytoplasm]. laurate transport, cytoplasm-ER membrane (reversible), no gene assigned.
- laurate [cytoplasm] -> laurate [extracellular]. laurate (n-C12:0) transport (reversible), no gene assigned.
- laurate [extracellular] -> laurate [cytoplasm]. laurate (n-C12:0) transport, no gene assigned.
- myristate [cytoplasm] -> myristate [peroxisome]. fatty acid transport, encoded by PXA2 and PXA1.
- myristate [peroxisome] -> myristate [cytoplasm]. fatty acid transport (reversible), encoded by PXA2 and PXA1.
- myristate [cytoplasm] -> myristate [endoplasmic reticulum membrane]. myristate transport, cytoplasm-ER membrane, no gene assigned.
- myristate [endoplasmic reticulum membrane] -> myristate [lipid particle]. myristate transport, ER membrane-lipid particle, no gene assigned.
- myristate [lipid particle] -> myristate [endoplasmic reticulum membrane]. myristate transport, ER membrane-lipid particle (reversible), no gene assigned.
- myristate [endoplasmic reticulum membrane] -> myristate [cytoplasm]. myristate transport, cytoplasm-ER membrane (reversible), no gene assigned.
- myristate [cytoplasm] -> myristate [extracellular]. myristate (n-C14:0) transport (reversible), no gene assigned.
- myristate [extracellular] -> myristate [cytoplasm]. myristate (n-C14:0) transport, no gene assigned.
- palmitate [cytoplasm] -> palmitate [peroxisome]. fatty acid transport, encoded by PXA2 and PXA1.
- palmitate [peroxisome] -> palmitate [cytoplasm]. fatty acid transport (reversible), encoded by PXA2 and PXA1.
- palmitate [cytoplasm] -> palmitate [endoplasmic reticulum membrane]. palmitate transport, cytoplasm-ER membrane, no gene assigned.
- palmitate [endoplasmic reticulum membrane] -> palmitate [cytoplasm]. palmitate transport, cytoplasm-ER membrane (reversible), no gene assigned.
- palmitate [cytoplasm] -> palmitate [lipid particle]. hexadecanoate (n-C16:0) transport, cytoplasm-lipid particle, no gene assigned.
- palmitate [lipid particle] -> palmitate [cytoplasm]. hexadecanoate (n-C16:0) transport, cytoplasm-lipid particle (reversible), no gene assigned.
- palmitate [cytoplasm] -> palmitate [extracellular]. hexadecanoate (n-C16:0) transport (reversible), no gene assigned.
- palmitate [extracellular] -> palmitate [cytoplasm]. hexadecanoate (n-C16:0) transport, no gene assigned.
- palmitate [cytoplasm] -> palmitate [cell envelope]. palmitate transport, cell envelope-cytoplasm (reversible), no gene assigned.
- palmitate [cell envelope] -> palmitate [cytoplasm]. palmitate transport, cell envelope-cytoplasm, no gene assigned.
- palmitate [cytoplasm] -> palmitate [mitochondrial membrane]. palmitate transport, mitochondrial membrane-cytoplasm (reversible), no gene assigned.
- palmitate [mitochondrial membrane] -> palmitate [cytoplasm]. palmitate transport, mitochondrial membrane-cytoplasm, no gene assigned.
- octanoate [cytoplasm] -> octanoate [peroxisome]. fatty acid transport, no gene assigned.
- octanoate [peroxisome] -> octanoate [cytoplasm]. fatty acid transport (reversible), no gene assigned.
- octanoate [cytoplasm] -> octanoate [extracellular]. octanoate (n-C8:0) transport (reversible), no gene assigned.
- octanoate [extracellular] -> octanoate [cytoplasm]. octanoate (n-C8:0) transport, no gene assigned.
- glycerol 3-phosphate [cytoplasm] -> glycerol 3-phosphate [mitochondrion]. glycerol-3-phosphate shuttle, no gene assigned.
- glycerol 3-phosphate [mitochondrion] -> glycerol 3-phosphate [mitochondrial membrane]. glycerol 3-phosphate transport, mitochondrion-mitochondrial membrane, no gene assigned.
- glycerol 3-phosphate [mitochondrial membrane] -> glycerol 3-phosphate [mitochondrion]. glycerol 3-phosphate transport, mitochondrion-mitochondrial membrane (reversible), no gene assigned.
- glycerol 3-phosphate [mitochondrion] -> glycerol 3-phosphate [cytoplasm]. glycerol-3-phosphate shuttle (reversible), no gene assigned.
- glycerol 3-phosphate [cytoplasm] -> glycerol 3-phosphate [endoplasmic reticulum membrane]. glycerol 3-phosphate transport, cytoplasm-ER membrane, no gene assigned.
- glycerol 3-phosphate [endoplasmic reticulum membrane] -> glycerol 3-phosphate [cytoplasm]. glycerol 3-phosphate transport, cytoplasm-ER membrane (reversible), no gene assigned.
- glycerol 3-phosphate [cytoplasm] -> glycerol 3-phosphate [lipid particle]. glycerol 3-phosphate transport, cytoplasm-lipid particle, no gene assigned.
- glycerol 3-phosphate [lipid particle] -> glycerol 3-phosphate [cytoplasm]. glycerol 3-phosphate transport, cytoplasm-lipid particle (reversible), no gene assigned.
- 3-hydroxy-3-methylglutaryl-CoA [cytoplasm] -> 3-hydroxy-3-methylglutaryl-CoA [mitochondrion]. hydroxymethylglutaryl-CoA transport, no gene assigned.
- 3-hydroxy-3-methylglutaryl-CoA [mitochondrion] -> 3-hydroxy-3-methylglutaryl-CoA [cytoplasm]. hydroxymethylglutaryl-CoA transport (reversible), no gene assigned.
- hypoxanthine [extracellular] -> hypoxanthine [cytoplasm]. hypoxanthine transport, no gene assigned.
- hypoxanthine [cytoplasm] -> hypoxanthine [extracellular]. hypoxanthine transport (reversible), no gene assigned.
- indol-3-ylacetaldehyde [cytoplasm] -> indol-3-ylacetaldehyde [mitochondrion]. indole-3-acetaldehyde transport, no gene assigned.
- indol-3-ylacetaldehyde [mitochondrion] -> indol-3-ylacetaldehyde [cytoplasm]. indole-3-acetaldehyde transport (reversible), no gene assigned.
- indol-3-ylacetaldehyde [cytoplasm] -> indol-3-ylacetaldehyde [extracellular]. indole-3-acetaldehyde transport, no gene assigned.
- indol-3-ylacetaldehyde [extracellular] -> indol-3-ylacetaldehyde [cytoplasm]. indole-3-acetaldehyde transport (reversible), no gene assigned.
- L-arabinitol [extracellular] -> L-arabinitol [cytoplasm]. L-arabinitol transport, no gene assigned.
- L-arabinitol + NAD -> H+ + NADH + L-xylulose in the cytoplasm. L-arabinitol:NAD+ 4-oxidoreductase (L-xylulose-forming) (EC 1.1.1.12), no gene assigned.
- L-arabinitol [cytoplasm] -> L-arabinitol [extracellular]. L-arabinitol transport (reversible), no gene assigned.
- L-arabinose [extracellular] -> L-arabinose [cytoplasm]. L-arabinoase transport, encoded by HXT7 or HXT4.
- L-arabinose [cytoplasm] -> L-arabinose [extracellular]. L-arabinoase transport (reversible), encoded by HXT7 or HXT4.
- erythro-4-hydroxy-L-glutamic acid [cytoplasm] -> erythro-4-hydroxy-L-glutamic acid [mitochondrion]. L-erythro-4-hydroxyglutamate transport, no gene assigned.
- erythro-4-hydroxy-L-glutamic acid [mitochondrion] -> erythro-4-hydroxy-L-glutamic acid [cytoplasm]. L-erythro-4-hydroxyglutamate transport (reversible), no gene assigned.
- erythro-4-hydroxy-L-glutamic acid [cytoplasm] -> erythro-4-hydroxy-L-glutamic acid [peroxisome]. L-erythro-4-hydroxyglutamate transport, no gene assigned.
- erythro-4-hydroxy-L-glutamic acid [peroxisome] -> erythro-4-hydroxy-L-glutamic acid [cytoplasm]. L-erythro-4-hydroxyglutamate transport (reversible), no gene assigned.
- L-glutamic 5-semialdehyde -> 1-pyrroline-5-carboxylate + H+ + H2O in the cytoplasm. L-glutamate 5-semialdehyde dehydratase, no gene assigned.
- 1-pyrroline-5-carboxylate + H+ + H2O -> L-glutamic 5-semialdehyde in the cytoplasm. L-glutamate 5-semialdehyde dehydratase (reversible), no gene assigned.
- L-homoserine [extracellular] -> L-homoserine [cytoplasm]. L-homoserine transport, no gene assigned.
- L-homoserine [cytoplasm] -> L-homoserine [extracellular]. L-homoserine transport (reversible), no gene assigned.
- L-glucitol [extracellular] -> L-glucitol [cytoplasm]. L-sorbitol transport, encoded by HXT15 or HXT13 or HXT16 or HXT17.
- L-glucitol [cytoplasm] -> L-glucitol [extracellular]. L-sorbitol transport (reversible), encoded by HXT15 or HXT13 or HXT16 or HXT17.
- mannan [cytoplasm] -> mannan [endoplasmic reticulum]. mannan transport, no gene assigned.
- mannan [endoplasmic reticulum] -> mannan [cytoplasm]. mannan transport (reversible), no gene assigned.
- palmitoyl-CoA [cytoplasm] -> palmitoyl-CoA [endoplasmic reticulum]. palmitoyl-CoA transport, no gene assigned.
- palmitoyl-CoA [endoplasmic reticulum] -> palmitoyl-CoA [cytoplasm]. palmitoyl-CoA transport (reversible), no gene assigned.
- palmitoyl-CoA [cytoplasm] -> palmitoyl-CoA [endoplasmic reticulum membrane]. palmitoyl-CoA transport, cytoplasm-ER membrane, no gene assigned.
- palmitoyl-CoA [endoplasmic reticulum membrane] -> palmitoyl-CoA [cytoplasm]. palmitoyl-CoA transport, cytoplasm-ER membrane (reversible), no gene assigned.
- palmitoyl-CoA [cytoplasm] -> palmitoyl-CoA [lipid particle]. palmitoyl-CoA transport, cytoplasm-lipid particle, no gene assigned.
- palmitoyl-CoA [lipid particle] -> palmitoyl-CoA [cytoplasm]. palmitoyl-CoA transport, cytoplasm-lipid particle (reversible), no gene assigned.
- phenylacetaldehyde [cytoplasm] -> phenylacetaldehyde [extracellular]. phenylacetaldehyde transport, no gene assigned.
- phenylacetaldehyde [extracellular] -> phenylacetaldehyde [cytoplasm]. phenylacetaldehyde transport (reversible), no gene assigned.
- phenylacetaldehyde [cytoplasm] -> phenylacetaldehyde [mitochondrion]. phenylacetaldehyde transport, no gene assigned.
- phenylacetaldehyde [mitochondrion] -> phenylacetaldehyde [cytoplasm]. phenylacetaldehyde transport (reversible), no gene assigned.
- protoporphyrinogen [cytoplasm] -> protoporphyrinogen [mitochondrion]. protoporphyrinogen IX transport, no gene assigned.
- protoporphyrinogen [mitochondrion] -> protoporphyrinogen [cytoplasm]. protoporphyrinogen IX transport (reversible), no gene assigned.
- PRPP [cytoplasm] -> PRPP [mitochondrion]. PRPP transport, no gene assigned.
- PRPP [mitochondrion] -> PRPP [cytoplasm]. PRPP transport (reversible), no gene assigned.
- ATP + pyridoxamine -> ADP + H+ + pyridoxamine 5'-phosphate in the cytoplasm. pyridoxamine kinase, no gene assigned.
- H2O + pyridoxamine 5'-phosphate -> phosphate + pyridoxamine in the cytoplasm. pyridoxamine phosphatase, no gene assigned.
- squalene [cytoplasm] -> squalene [endoplasmic reticulum]. squalene transport, no gene assigned.
- squalene [endoplasmic reticulum] -> squalene [cytoplasm]. squalene transport (reversible), no gene assigned.
- (S)-2,3-epoxysqualene [endoplasmic reticulum] -> (S)-2,3-epoxysqualene [cytoplasm]. squalene-2,3-epoxide transport, no gene assigned.
- (S)-2,3-epoxysqualene [cytoplasm] -> (S)-2,3-epoxysqualene [endoplasmic reticulum]. squalene-2,3-epoxide transport (reversible), no gene assigned.
- tryptophol [cytoplasm] -> tryptophol [extracellular]. tryptophol transport, no gene assigned.
- tryptophol [extracellular] -> tryptophol [cytoplasm]. tryptophol transport (reversible), no gene assigned.
- tryptophol [cytoplasm] -> tryptophol [mitochondrion]. tryptophol transport, no gene assigned.
- tryptophol [mitochondrion] -> tryptophol [cytoplasm]. tryptophol transport (reversible), no gene assigned.
- 9H-xanthine [extracellular] -> 9H-xanthine [cytoplasm]. xanthine transport, no gene assigned.
- 9H-xanthine [cytoplasm] -> 9H-xanthine [extracellular]. xanthine transport (reversible), no gene assigned.
- 14-demethyllanosterol [extracellular] -> 14-demethyllanosterol [cytoplasm]. 14-demethyllanosterol transport, no gene assigned.
- 14-demethyllanosterol [cytoplasm] -> 14-demethyllanosterol [extracellular]. 14-demethyllanosterol transport (reversible), no gene assigned.
- butyrate [extracellular] -> butyrate [cytoplasm]. butyrate (n-C4:0) transport, encoded by AQR1.
- butyrate [cytoplasm] -> butyrate [peroxisome]. butyrate (n-C4:0) transport, cytoplasm-peroxisome, no gene assigned.
- butyrate [peroxisome] -> butyrate [cytoplasm]. butyrate (n-C4:0) transport, cytoplasm-peroxisome (reversible), no gene assigned.
- butyrate [cytoplasm] -> butyrate [extracellular]. butyrate (n-C4:0) transport (reversible), encoded by AQR1.
- hexanoate [extracellular] -> hexanoate [cytoplasm]. hexanoate (n-C6:0) transport, encoded by AQR1.
- hexanoate [cytoplasm] -> hexanoate [peroxisome]. hexanoate (n-C6:0) transport, cytoplasm-peroxisome, no gene assigned.
- hexanoate [peroxisome] -> hexanoate [cytoplasm]. hexanoate (n-C6:0) transport, cytoplasm-peroxisome (reversible), no gene assigned.
- hexanoate [cytoplasm] -> hexanoate [extracellular]. hexanoate (n-C6:0) transport (reversible), encoded by AQR1.
- 1-acylglycerophosphocholine (16:0) + palmitoleoyl-CoA(4-) -> phosphatidylcholine (1-16:0, 2-16:1) + CoA in the mitochondrial membrane. lysoPC acyltransferase (1-16:0, 2-16:1), mitochondrial membrane, no gene assigned.
- phosphatidylcholine (1-16:0, 2-16:1) [mitochondrial membrane] -> phosphatidylcholine (1-16:0, 2-16:1) [endoplasmic reticulum membrane]. phosphatidylcholine (1-16:0, 2-16:1) transport, ER membrane-mitochondrial membrane (reversible), no gene assigned.
- phosphatidylcholine (1-16:0, 2-16:1) [endoplasmic reticulum membrane] -> phosphatidylcholine (1-16:0, 2-16:1) [lipid particle]. phosphatidylcholine (1-16:0, 2-16:1) transport, ER membrane-lipid particle, no gene assigned.
- phosphatidylcholine (1-16:0, 2-16:1) [lipid particle] -> phosphatidylcholine (1-16:0, 2-16:1) [endoplasmic reticulum membrane]. phosphatidylcholine (1-16:0, 2-16:1) transport, ER membrane-lipid particle (reversible), no gene assigned.
- phosphatidylcholine (1-16:0, 2-16:1) [endoplasmic reticulum membrane] -> phosphatidylcholine (1-16:0, 2-16:1) [mitochondrial membrane]. phosphatidylcholine (1-16:0, 2-16:1) transport, ER membrane-mitochondrial membrane, no gene assigned.
- phosphatidylcholine (1-16:0, 2-16:1) [endoplasmic reticulum membrane] -> phosphatidylcholine (1-16:0, 2-16:1) [cell envelope]. phosphatidylcholine (1-16:0, 2-16:1) transport, ER membrane-cell envelope, no gene assigned.
- phosphatidylcholine (1-16:0, 2-16:1) [cell envelope] -> phosphatidylcholine (1-16:0, 2-16:1) [endoplasmic reticulum membrane]. phosphatidylcholine (1-16:0, 2-16:1) transport, ER membrane-cell envelope (reversible), no gene assigned.
- 1-acylglycerophosphocholine (16:0) + oleoyl-CoA -> phosphatidylcholine (1-16:0, 2-18:1) + CoA in the mitochondrial membrane. lysoPC acyltransferase (1-16:0, 2-18:1), mitochondrial membrane, no gene assigned.
- phosphatidylcholine (1-16:0, 2-18:1) [mitochondrial membrane] -> phosphatidylcholine (1-16:0, 2-18:1) [endoplasmic reticulum membrane]. phosphatidylcholine (1-16:0, 2-18:1) transport, ER membrane-mitochondrial membrane (reversible), no gene assigned.
- phosphatidylcholine (1-16:0, 2-18:1) [endoplasmic reticulum membrane] -> phosphatidylcholine (1-16:0, 2-18:1) [lipid particle]. phosphatidylcholine (1-16:0, 2-18:1) transport, ER membrane-lipid particle, no gene assigned.
- phosphatidylcholine (1-16:0, 2-18:1) [lipid particle] -> phosphatidylcholine (1-16:0, 2-18:1) [endoplasmic reticulum membrane]. phosphatidylcholine (1-16:0, 2-18:1) transport, ER membrane-lipid particle (reversible), no gene assigned.
- phosphatidylcholine (1-16:0, 2-18:1) [endoplasmic reticulum membrane] -> phosphatidylcholine (1-16:0, 2-18:1) [mitochondrial membrane]. phosphatidylcholine (1-16:0, 2-18:1) transport, ER membrane-mitochondrial membrane, no gene assigned.
- phosphatidylcholine (1-16:0, 2-18:1) [endoplasmic reticulum membrane] -> phosphatidylcholine (1-16:0, 2-18:1) [cell envelope]. phosphatidylcholine (1-16:0, 2-18:1) transport, ER membrane-cell envelope, no gene assigned.
- phosphatidylcholine (1-16:0, 2-18:1) [cell envelope] -> phosphatidylcholine (1-16:0, 2-18:1) [endoplasmic reticulum membrane]. phosphatidylcholine (1-16:0, 2-18:1) transport, ER membrane-cell envelope (reversible), no gene assigned.
- 1-acylglycerophosphocholine (16:1) + palmitoleoyl-CoA(4-) -> phosphatidylcholine (1-16:1, 2-16:1) + CoA in the mitochondrial membrane. lysoPC acyltransferase (1-16:1, 2-16:1), mitochondrial membrane, no gene assigned.
- phosphatidylcholine (1-16:1, 2-16:1) [mitochondrial membrane] -> phosphatidylcholine (1-16:1, 2-16:1) [endoplasmic reticulum membrane]. phosphatidylcholine (1-16:1, 2-16:1) transport, ER membrane-mitochondrial membrane (reversible), no gene assigned.
- phosphatidylcholine (1-16:1, 2-16:1) [endoplasmic reticulum membrane] -> phosphatidylcholine (1-16:1, 2-16:1) [lipid particle]. phosphatidylcholine (1-16:1, 2-16:1) transport, ER membrane-lipid particle, no gene assigned.
- phosphatidylcholine (1-16:1, 2-16:1) [lipid particle] -> phosphatidylcholine (1-16:1, 2-16:1) [endoplasmic reticulum membrane]. phosphatidylcholine (1-16:1, 2-16:1) transport, ER membrane-lipid particle (reversible), no gene assigned.
- phosphatidylcholine (1-16:1, 2-16:1) [endoplasmic reticulum membrane] -> phosphatidylcholine (1-16:1, 2-16:1) [mitochondrial membrane]. phosphatidylcholine (1-16:1, 2-16:1) transport, ER membrane-mitochondrial membrane, no gene assigned.
- phosphatidylcholine (1-16:1, 2-16:1) [endoplasmic reticulum membrane] -> phosphatidylcholine (1-16:1, 2-16:1) [cell envelope]. phosphatidylcholine (1-16:1, 2-16:1) transport, ER membrane-cell envelope, no gene assigned.
- phosphatidylcholine (1-16:1, 2-16:1) [cell envelope] -> phosphatidylcholine (1-16:1, 2-16:1) [endoplasmic reticulum membrane]. phosphatidylcholine (1-16:1, 2-16:1) transport, ER membrane-cell envelope (reversible), no gene assigned.
- 1-acylglycerophosphocholine (16:1) + oleoyl-CoA -> phosphatidylcholine (1-16:1, 2-18:1) + CoA in the mitochondrial membrane. lysoPC acyltransferase (1-16:1, 2-18:1), mitochondrial membrane, no gene assigned.
- phosphatidylcholine (1-16:1, 2-18:1) [mitochondrial membrane] -> phosphatidylcholine (1-16:1, 2-18:1) [endoplasmic reticulum membrane]. phosphatidylcholine (1-16:1, 2-18:1) transport, ER membrane-mitochondrial membrane (reversible), no gene assigned.
- phosphatidylcholine (1-16:1, 2-18:1) [endoplasmic reticulum membrane] -> phosphatidylcholine (1-16:1, 2-18:1) [lipid particle]. phosphatidylcholine (1-16:1, 2-18:1) transport, ER membrane-lipid particle, no gene assigned.
- phosphatidylcholine (1-16:1, 2-18:1) [lipid particle] -> phosphatidylcholine (1-16:1, 2-18:1) [endoplasmic reticulum membrane]. phosphatidylcholine (1-16:1, 2-18:1) transport, ER membrane-lipid particle (reversible), no gene assigned.
- phosphatidylcholine (1-16:1, 2-18:1) [endoplasmic reticulum membrane] -> phosphatidylcholine (1-16:1, 2-18:1) [mitochondrial membrane]. phosphatidylcholine (1-16:1, 2-18:1) transport, ER membrane-mitochondrial membrane, no gene assigned.
- phosphatidylcholine (1-16:1, 2-18:1) [endoplasmic reticulum membrane] -> phosphatidylcholine (1-16:1, 2-18:1) [cell envelope]. phosphatidylcholine (1-16:1, 2-18:1) transport, ER membrane-cell envelope, no gene assigned.
- phosphatidylcholine (1-16:1, 2-18:1) [cell envelope] -> phosphatidylcholine (1-16:1, 2-18:1) [endoplasmic reticulum membrane]. phosphatidylcholine (1-16:1, 2-18:1) transport, ER membrane-cell envelope (reversible), no gene assigned.
- 1-acylglycerophosphocholine (18:0) + palmitoleoyl-CoA(4-) -> phosphatidylcholine (1-18:0, 2-16:1) + CoA in the mitochondrial membrane. lysoPC acyltransferase (1-18:0, 2-16:1), mitochondrial membrane, no gene assigned.
- phosphatidylcholine (1-18:0, 2-16:1) [mitochondrial membrane] -> phosphatidylcholine (1-18:0, 2-16:1) [endoplasmic reticulum membrane]. phosphatidylcholine (1-18:0, 2-16:1) transport, ER membrane-mitochondrial membrane (reversible), no gene assigned.
- phosphatidylcholine (1-18:0, 2-16:1) [endoplasmic reticulum membrane] -> phosphatidylcholine (1-18:0, 2-16:1) [lipid particle]. phosphatidylcholine (1-18:0, 2-16:1) transport, ER membrane-lipid particle, no gene assigned.
- phosphatidylcholine (1-18:0, 2-16:1) [lipid particle] -> phosphatidylcholine (1-18:0, 2-16:1) [endoplasmic reticulum membrane]. phosphatidylcholine (1-18:0, 2-16:1) transport, ER membrane-lipid particle (reversible), no gene assigned.
- phosphatidylcholine (1-18:0, 2-16:1) [endoplasmic reticulum membrane] -> phosphatidylcholine (1-18:0, 2-16:1) [mitochondrial membrane]. phosphatidylcholine (1-18:0, 2-16:1) transport, ER membrane-mitochondrial membrane, no gene assigned.
- phosphatidylcholine (1-18:0, 2-16:1) [endoplasmic reticulum membrane] -> phosphatidylcholine (1-18:0, 2-16:1) [cell envelope]. phosphatidylcholine (1-18:0, 2-16:1) transport, ER membrane-cell envelope, no gene assigned.
- phosphatidylcholine (1-18:0, 2-16:1) [cell envelope] -> phosphatidylcholine (1-18:0, 2-16:1) [endoplasmic reticulum membrane]. phosphatidylcholine (1-18:0, 2-16:1) transport, ER membrane-cell envelope (reversible), no gene assigned.
- 1-acylglycerophosphocholine (18:0) + oleoyl-CoA -> phosphatidylcholine (1-18:0, 2-18:1) + CoA in the mitochondrial membrane. lysoPC acyltransferase (1-18:0, 2-18:1), mitochondrial membrane, no gene assigned.
- phosphatidylcholine (1-18:0, 2-18:1) [mitochondrial membrane] -> phosphatidylcholine (1-18:0, 2-18:1) [endoplasmic reticulum membrane]. phosphatidylcholine (1-18:0, 2-18:1) transport, ER membrane-mitochondrial membrane (reversible), no gene assigned.
- phosphatidylcholine (1-18:0, 2-18:1) [endoplasmic reticulum membrane] -> phosphatidylcholine (1-18:0, 2-18:1) [lipid particle]. phosphatidylcholine (1-18:0, 2-18:1) transport, ER membrane-lipid particle, no gene assigned.
- phosphatidylcholine (1-18:0, 2-18:1) [lipid particle] -> phosphatidylcholine (1-18:0, 2-18:1) [endoplasmic reticulum membrane]. phosphatidylcholine (1-18:0, 2-18:1) transport, ER membrane-lipid particle (reversible), no gene assigned.
- phosphatidylcholine (1-18:0, 2-18:1) [endoplasmic reticulum membrane] -> phosphatidylcholine (1-18:0, 2-18:1) [mitochondrial membrane]. phosphatidylcholine (1-18:0, 2-18:1) transport, ER membrane-mitochondrial membrane, no gene assigned.
- phosphatidylcholine (1-18:0, 2-18:1) [endoplasmic reticulum membrane] -> phosphatidylcholine (1-18:0, 2-18:1) [cell envelope]. phosphatidylcholine (1-18:0, 2-18:1) transport, ER membrane-cell envelope, no gene assigned.
- phosphatidylcholine (1-18:0, 2-18:1) [cell envelope] -> phosphatidylcholine (1-18:0, 2-18:1) [endoplasmic reticulum membrane]. phosphatidylcholine (1-18:0, 2-18:1) transport, ER membrane-cell envelope (reversible), no gene assigned.